Reactions with no subsystem in an organism or community that the file does not name (part 2 of 2)
Subsystem of akk_GCF_018847155.1 (Zhangjyfree/fast-mic-manuscript), a genome-scale metabolic model of an organism or community that the file does not name. It holds 284 reactions and 51 genes.

144. 3-Dehydroquinate hydro-lyase (rxn02213_c0), EC 4.2.1.10
   5-Dehydroquinate => H2O + 3-Dehydroshikimate  (cytosol)

145. Uroporphyrinogen-III carboxy-lyase (rxn02288_c0), EC 4.1.1.37
   4 H+ + UroporphyrinogenIII => 4 CO2 + CoproporphyrinogenIII  (cytosol)

146. coproporphyrinogen-III:S-adenosyl-L-methionine oxidoreductase(decarboxylating) (rxn04704_c0), EC 1.3.98.3
   2 S-Adenosyl-L-methionine + CoproporphyrinogenIII => 2 CO2 + 2 L-Methionine + 2 5'-Deoxyadenosine + ProtoporphyrinogenIX  (cytosol)

147. L-methionine transport out via proton antiport (rxn05615_c0)
   L-Methionine [cytosol] + H+ [extracellular space] => H+ [cytosol] + L-Methionine [extracellular space]
   Genes: NZ_CP072024_1_461

148. L-methionine reversible transport via proton symport (rxn09672_c0)
   H+ [extracellular space] + L-Methionine [extracellular space] <=> H+ [cytosol] + L-Methionine [cytosol]
   Genes: NZ_CP072024_1_461

149. deoxyadenosine transport (rxn13822_c0)
   5'-Deoxyadenosine [cytosol] <=> 5'-Deoxyadenosine [extracellular space]

150. (1R,6R)-6-hydroxy-2-succinylcyclohexa-2,4-diene-1-carboxylate hydrolyase (2-succinylbenzoate-forming) (rxn02832_c0), EC 4.2.1.113
   SHCHC => H2O + Succinylbenzoate  (cytosol)

151. O-Succinylbenzoate:CoA ligase (AMP-forming) (rxn02831_c0), EC 6.2.1.26
   ATP + CoA + Succinylbenzoate => PPi + H+ + AMP + Succinylbenzoyl-CoA  (cytosol)

152. 10-Formyltetrahydrofolate:5'-phosphoribosylglycinamide formyltransferase (rxn03004_c0), EC 2.1.2.2
   10-Formyltetrahydrofolate + GAR <=> H+ + Tetrahydrofolate + N-Formyl-GAR  (cytosol)

153. 5'-Phosphoribosylformylglycinamide:L-glutamine amido-ligase (ADP-forming) (rxn03084_c0), EC 6.3.5.3
   H2O + ATP + L-Glutamine + N-Formyl-GAR => Phosphate + H+ + ADP + L-Glutamate + 5'-Phosphoribosylformylglycinamidine  (cytosol)

154. alpha-ribazole 5-phosphate phosphatase (rxn03150_c0), EC 3.1.3.73
   H2O + alpha-Ribazole 5'-phosphate => Phosphate + alpha-Ribazole  (cytosol)

155. Adenosylcobalamin 5'-phosphate synthase (rxn03538_c0), EC 2.7.8.26
   Adenosylcobinamide-GDP + alpha-Ribazole <=> H+ + GMP + Calomide  (cytosol)

156. ATP:GMP phosphotransferase (rxn00239_c0), EC 2.7.4.8
   H+ + ATP + GMP <=> ADP + GDP  (cytosol)

157. ATP:2,3,2',3'-tetrakis(3-hydroxytetradecanoyl)-D-glucosaminyl-beta-D-1,6-glucosaminyl-alpha-phosphate 4-O'-phosphotransferase (rxn03181_c0), EC 2.7.1.130
   ATP + Lipid A disaccharide => H+ + ADP + Lipid IV(A)  (cytosol)

158. CMP-3-deoxy-D-manno-oct-2-ulosonate:lipid IVA 3-deoxy-D-manno-oct-2-ulosonate transferase (rxn03182_c0), EC 2.4.99.12
   CMP-KDO + Lipid IV(A) => H+ + CMP + KDO-lipid IV(A)  (cytosol)

159. CMP-3-deoxy-D-manno-oct-2-ulosonate:(KDO)-lipid IVA 3-deoxy-D-manno-oct-2-ulosonate transferase (rxn03439_c0), EC 2.4.99.13
   CMP-KDO + KDO-lipid IV(A) => H+ + CMP + kdo2-lipid iva  (cytosol)

160. Endotoxin Synthesis (lauroyl transferase) (rxn06865_c0), EC 2.3.1.-, 2.3.1.241
   Dodecanoyl-ACP + kdo2-lipid iva => ACP + Lauroyl-KDO2-lipid IV(A)  (cytosol)

161. Endotoxin Synthesis (myristoyl transferase) (rxn06848_c0), EC 2.3.1.-
   Myristoyl-ACP + Lauroyl-KDO2-lipid IV(A) => ACP + kdo2-lipid a  (cytosol)

162. heptosyltransferase I (LPS core synthesis) (rxn08710_c0), EC 2.4.-.-
   ADP-L-glycero-D-manno-heptose + kdo2-lipid a => ADP + heptosyl-kdo2-lipidA  (cytosol)

163. heptosyltransferase II (LPS core synthesis) (rxn08711_c0), EC 2.-.-.-
   ADP-L-glycero-D-manno-heptose + heptosyl-kdo2-lipidA <=> ADP + heptosyl-heptosyl-kdo2-lipidA  (cytosol)

164. LPS heptose kinase I (LPS core synthesis) (rxn08708_c0)
   ATP + heptosyl-heptosyl-kdo2-lipidA => H+ + ADP + phospho-heptosyl-heptosyl-kdo2-lipidA  (cytosol)

165. heptosyltransferase III (LPS core synthesis) (rxn08712_c0)
   ADP-L-glycero-D-manno-heptose + phospho-heptosyl-heptosyl-kdo2-lipidA <=> ADP + heptosyl-phospho-heptosyl-heptosyl-kdo2-lipidA  (cytosol)

166. LPS heptose kinase II (LPS core synthesis) (rxn08709_c0)
   ATP + heptosyl-phospho-heptosyl-heptosyl-kdo2-lipidA => H+ + ADP + phospho-heptosyl-phospho-heptosyl-heptosyl-kdo2-lipidA  (cytosol)

167. 3-deoxy-D-manno-octulosonic acid transferase III (LPS core biosynthesis) (rxn08954_c0)
   CMP-KDO + phospho-heptosyl-phospho-heptosyl-heptosyl-kdo2-lipidA => H+ + CMP + kdo-phospho-heptosyl-phospho-heptosyl-heptosyl-kdo2-lipidA  (cytosol)

168. rhamnosyltransferase I (LPS core biosynthesis) (rxn09225_c0)
   4 H+ + kdo-phospho-heptosyl-phospho-heptosyl-heptosyl-kdo2-lipidA + dTDP-rhamnose => dTDP + inner core oligosaccharide lipid A  (cytosol)

169. ATP:dTDP phosphotransferase (rxn01512_c0), EC 2.7.4.6
   ATP + dTDP <=> ADP + TTP  (cytosol)

170. thiamine transport via ABC system (rxn05177_c0), EC 7.6.2.p
   H2O [cytosol] + ATP [cytosol] + Thiamin [extracellular space] => Phosphate [cytosol] + H+ [cytosol] + ADP [cytosol] + Thiamin [cytosol]

171. ATP:thiamine diphosphotransferase (rxn00440_c0), EC 2.7.6.2
   ATP + Thiamin => H+ + TPP + AMP  (cytosol)

172. Riboflavin permease (rxn05224_c0)
   Riboflavin [extracellular space] <=> Riboflavin [cytosol]

173. ATP:riboflavin 5'-phosphotransferase (rxn00392_c0), EC 2.7.1.26
   ATP + Riboflavin => H+ + ADP + FMN  (cytosol)

174. ATP:FMN adenylyltransferase (rxn00122_c0), EC 2.7.7.2
   ATP + FMN <=> PPi + FAD  (cytosol)

175. 2'-Deoxyadenosine 5'-diphosphate:oxidized-thioredoxin 2'-oxidoreductase (rxn05231_c0), EC 1.17.4.1
   ADP + trdrd => H2O + dADP + trdox  (cytosol)

176. 2'-Deoxyguanosine 5'-diphosphate:oxidized-thioredoxin 2'-oxidoreductase (rxn05233_c0), EC 1.17.4.1
   GDP + trdrd => H2O + dGDP + trdox  (cytosol)

177. 2'-Deoxyuridine 5'-triphosphate:oxydized-thioredoxin 2'-oxidoreductase (rxn05235_c0), EC 1.17.4.2
   CTP + trdrd => H2O + dCTP + trdox  (cytosol)

178. b-ketoacyl synthetase (Iso-C17:0) (rxn05275_c0)
   17 H+ + 12 NADPH + 6 Malonyl-CoA + Isovaleryl-CoA => 5 H2O + 6 CO2 + 7 CoA + 12 NADP + fa11  (cytosol)

179. b-ketoacyl synthetase (Anteiso-C17:0) (rxn05276_c0)
   17 H+ + 12 NADPH + 6 Malonyl-CoA + 2-Methylbutyryl-CoA => 5 H2O + 6 CO2 + 7 CoA + 12 NADP + fa12  (cytosol)

180. Pantothenate reversible transport via proton symport (rxn05308_c0)
   H+ [extracellular space] + PAN [extracellular space] <=> H+ [cytosol] + PAN [cytosol]

181. N-Acetyl-D-glucosamine transport via PEP:Pyr PTS (rxn05485_c0)
   Phosphoenolpyruvate [cytosol] + N-Acetyl-D-glucosamine [extracellular space] => Pyruvate [cytosol] + N-Acetyl-D-glucosamine 6-phosphate [cytosol]

182. N-Acetyl-D-glucosamine 1-phosphate 1,6-phosphomutase (rxn01505_c0), EC 5.4.2.3
   N-Acetyl-D-glucosamine 6-phosphate <=> N-Acetyl-D-glucosamine1-phosphate  (cytosol)

183. UTP:N-acetyl-alpha-D-glucosamine-1-phosphate uridylyltransferase (rxn00293_c0), EC 2.7.7.23
   UTP + N-Acetyl-D-glucosamine1-phosphate <=> PPi + UDP-N-acetylglucosamine  (cytosol)

184. UDP-N-acetyl-D-glucosamine:undecaprenyl-diphospho-N-acetylmuramoyl-L-alanyl-gamma-D-glutamyl-meso-2,6-diaminopimeloyl-D-alanyl-D-alanine 4-beta-N-acetylglucosaminlytransferase (rxn03408_c0), EC 2.4.1.227
   UDP-N-acetylglucosamine + Undecaprenyl-diphospho-N-acetylmuramoyl-L-alanyl-D-glutamyl-meso-2-6-diaminopimeloyl-D-alanyl-D-alanine <=> UDP + Undecaprenyl-diphospho-N-acetylmuramoyl--N-acetylglucosamine-L-ala-D-glu-meso-2-6-diaminopimeloyl-D-ala-D-ala  (cytosol)

185. (3R)-3-hydroxymyristoyl-[acyl-carrier protein]:UDP-3-O-[(3R)-3-hydroxymyristoyl]-alpha-D-glucosamine N-acetyltransferase (rxn06723_c0), EC 2.3.1.191
   UDP-3-O-(beta-hydroxymyristoyl)-D-glucosamine + HMA => H+ + UDP-2,3-bis(3-hydroxytetradecanoyl)glucosamine + ACP  (cytosol)

186. UDP-2,3-bis[(3R)-3-hydroxymyristoyl]-alpha-D-glucosamine 2,3-bis[(3R)-3-hydroxymyristoyl]-beta-D-glucosaminyl 1-phosphate phosphohydrolase (rxn03130_c0), EC 3.6.1.54
   H2O + UDP-2,3-bis(3-hydroxytetradecanoyl)glucosamine => 2 H+ + UMP + Lipid X  (cytosol)

187. Uridine 5'-monophosphate phosphohydrolase (rxn00708_c0), EC 3.1.3.5
   H2O + UMP => Phosphate + Uridine  (cytosol)

188. Chloride/proton antiport (rxn08233_c0)
   H+ [cytosol] + 2 Cl- [extracellular space] <=> H+ [extracellular space] + 2 Cl- [cytosol]

189. (2E,6E)-farnesyl-diphosphate:isopentenyl-diphosphate farnesyltranstransferase (adding 5 isopentenyl units) (rxn09037_c0), EC 2.5.1.90
   5 Isopentenyldiphosphate + Farnesyldiphosphate => 5 PPi + 5 H+ + Farnesylfarnesylgeraniol  (cytosol)

190. 1,4-dihydroxy-2-naphthoate octaprenyltransferase (rxn08333_c0), EC 2.5.1.74
   1-4-Dihydroxy-2-naphthoate + Farnesylfarnesylgeraniol => PPi + CO2 + 2-Demethylmenaquinol 8  (cytosol)

191. S-adenosylmethione:2-demthylmenaquinole methyltransferase (menaquinone 8) (rxn08130_c0), EC 2.1.1.163
   S-Adenosyl-L-methionine + 2-Demethylmenaquinol 8 => H+ + S-Adenosyl-homocysteine + Menaquinol 8  (cytosol)

192. NAD kinase (dGTP) (rxn10058_c0), EC 2.7.1.23
   NAD + dGTP => H+ + NADP + dGDP  (cytosol)

193. Fatty acid biosynthesis (n-C12:0) (rxn10098_c0)
   14 H+ + 10 NADPH + Acetoacetyl-ACP + 4 Malonyl-acyl-carrierprotein- => 5 H2O + 4 CO2 + 10 NADP + Dodecanoyl-ACP + 4 ACP  (cytosol)

194. isoheptadecanoyl-glycerol-3-phosphate O-acyltransferase (rxn10205_c0), EC 2.3.1.15
   Glycerol-3-phosphate + fa11coa => CoA + 1-isoheptadecanoyl-sn-glycerol 3-phosphate  (cytosol)

195. isoheptadecanoyl-1-acylglycerol-3-phosphate O-acyltransferase (rxn10214_c0), EC 2.3.1.51
   fa11coa + 1-isoheptadecanoyl-sn-glycerol 3-phosphate => H+ + CoA + 1,2-diisoheptadecanoyl-sn-glycerol 3-phosphate  (cytosol)

196. isoheptadecanoyl-phosphatidate cytidylyltransferase (rxn10220_c0), EC 2.7.7.41
   CTP + 1,2-diisoheptadecanoyl-sn-glycerol 3-phosphate <=> PPi + H+ + CDP-1,2-diisoheptadecanoylglycerol  (cytosol)

197. isoheptadecanoyl-CDPdiacylglycerol:sn-glycerol-3-phosphate 3-phosphatidyltransferase (rxn10259_c0), EC 2.7.8.5
   Glycerol-3-phosphate + CDP-1,2-diisoheptadecanoylglycerol <=> CMP + Diisoheptadecanoylphosphatidylglycerophosphate  (cytosol)

198. isoheptadecanoyl-Phosphatidylglycerophosphate phosphohydrolase (rxn10265_c0), EC 3.1.3.27
   H2O + Diisoheptadecanoylphosphatidylglycerophosphate => Phosphate + H+ + Diisoheptadecanoylphosphatidylglycerol  (cytosol)

199. isoheptadecanoyl-cardiolipin synthase (rxn10337_c0)
   2 Diisoheptadecanoylphosphatidylglycerol <=> Glycerol + Isoheptadecanoylcardiolipin (B. subtilis)  (cytosol)

200. stearoyl-cardiolipin synthase (rxn10336_c0)
   2 Phosphatidylglycerol dioctadecanoyl <=> Glycerol + Stearoylcardiolipin (B. subtilis)  (cytosol)

201. anteisoheptadecanoyl-cardiolipin synthase (rxn10338_c0)
   2 Dianteisoheptadecanoylphosphatidylglycerol <=> Glycerol + Anteisoheptadecanoylcardiolipin (B. subtilis)  (cytosol)

202. glycerol:NAD+ 2-oxidoreductase (rxn00762_c0), EC 1.1.1.6
   NAD + Glycerol <=> H+ + NADH + Glycerone  (cytosol)

203. anteisoheptadecanoyl-glycerol-3-phosphate O-acyltransferase (rxn10206_c0), EC 2.3.1.15
   Glycerol-3-phosphate + fa12coa => CoA + 1-anteisoheptadecanoyl-sn-glycerol 3-phosphate  (cytosol)

204. anteisoheptadecanoyl-1-acylglycerol-3-phosphate O-acyltransferase (rxn10215_c0), EC 2.3.1.51
   fa12coa + 1-anteisoheptadecanoyl-sn-glycerol 3-phosphate => H+ + CoA + 1,2-dianteisoheptadecanoyl-sn-glycerol 3-phosphate  (cytosol)

205. anteisoheptadecanoyl-phosphatidate cytidylyltransferase (rxn10221_c0), EC 2.7.7.41
   CTP + 1,2-dianteisoheptadecanoyl-sn-glycerol 3-phosphate <=> PPi + H+ + CDP-1,2-dianteisoheptadecanoylglycerol  (cytosol)

206. anteisoheptadecanoyl-CDPdiacylglycerol:sn-glycerol-3-phosphate 3-phosphatidyltransferase (rxn10260_c0), EC 2.7.8.5
   Glycerol-3-phosphate + CDP-1,2-dianteisoheptadecanoylglycerol <=> CMP + Dianteisoheptadecanoylphosphatidylglycerophosphate  (cytosol)

207. anteisoheptadecanoyl-Phosphatidylglycerophosphate phosphohydrolase (rxn10266_c0), EC 3.1.3.27
   H2O + Dianteisoheptadecanoylphosphatidylglycerophosphate => Phosphate + H+ + Dianteisoheptadecanoylphosphatidylglycerol  (cytosol)

208. adenosine kinase (rxn10769_c0)
   Adenosine + dGTP => H+ + AMP + dGDP  (cytosol)

209. Fatty acid biosynthesis (n-C18:0) (rxn10954_c0)
   23 H+ + 16 NADPH + Acetoacetyl-ACP + 7 Malonyl-acyl-carrierprotein- => 8 H2O + 7 CO2 + 16 NADP + 7 ACP + Octadecanoyl-ACP  (cytosol)

210. 1-octadecanoyl-sn-glycerol 3-phosphate O-acyltransferase (n-C18:0) (rxn08088_c0), EC 2.3.1.51
   H+ + Octadecanoyl-ACP + 1-octadecanoyl-sn-glycerol 3-phosphate => ACP + 1,2-dioctadecanoyl-sn-glycerol 3-phosphate  (cytosol)

211. CDP-diacylglycerol synthetase (n-C18:0) (rxn08311_c0), EC 2.7.7.41
   CTP + 1,2-dioctadecanoyl-sn-glycerol 3-phosphate => PPi + H+ + CDP-1,2-dioctadecanoylglycerol  (cytosol)

212. Phosphatidylglycerol synthase (n-C18:0) (rxn09113_c0), EC 2.7.8.5
   Glycerol-3-phosphate + CDP-1,2-dioctadecanoylglycerol => CMP + Phosphatidylglycerophosphate dioctadecanoyl  (cytosol)

213. phosphatidylglycerol phosphate phosphatase (n-C18:0) (rxn09106_c0), EC 3.1.3.27
   H2O + Phosphatidylglycerophosphate dioctadecanoyl => Phosphate + H+ + Phosphatidylglycerol dioctadecanoyl  (cytosol)

214. glycerol-3-phosphate acyltransferase (C18:0) (rxn08551_c0), EC 2.3.1.15
   Glycerol-3-phosphate + Octadecanoyl-ACP => ACP + 1-octadecanoyl-sn-glycerol 3-phosphate  (cytosol)

215. sirohydrochlorin dehydrogenase (rxn13395_c0)
   NADP + Precorrin 2 <=> 2 H+ + NADPH + Sirohydrochlorin  (cytosol)

216. Ribose-5-phosphate:ammonia ligase (ADP-forming) (rxn15112_c0), EC 6.3.4.7
   NH3 + ATP + alpha-D-Ribose 5-phosphate => Phosphate + H+ + ADP + 5-Phosphoribosylamine  (cytosol)

217. dTDP-6-deoxy-L-mannose:NADP+ 4-oxidoreductase (3,5-epimerizing) (rxn15874_c0), EC 1.1.1.-
   NADP + dTDP-rhamnose <=> H+ + NADPH + dTDP-4-oxo-6-deoxy-D-glucose  (cytosol)

218. methylene tetrahydrofolate reductase (bifurcating) (rxn90071_c0)
   2 NAD + 5-Methyltetrahydrofolate + 2 Reducedferredoxin <=> 2 NADH + 5-10-Methylenetetrahydrofolate + 2 Oxidizedferredoxin  (cytosol)

219. ATP:D-glucose 6-phosphotransferase (rxn00216_c0), EC 2.7.1.1, 2.7.1.2
   D-Glucose + ATP => H+ + ADP + D-glucose-6-phosphate  (cytosol)

220. myo-Inositol Synthesis (rxn33927_c0), EC 3.1.3.25
   H2O + D-glucose-6-phosphate => Phosphate + L-Inositol  (cytosol)

221. Myo-inositol transporter 1 (rxn05593_c0)
   H+ [extracellular space] + L-Inositol [extracellular space] <=> H+ [cytosol] + L-Inositol [cytosol]

222. D-Glyceraldehyde:NAD+ oxidoreductase (rxn01286_c0), EC 1.2.1.3
   H2O + NAD + D-Glyceraldehyde => 2 H+ + NADH + Glycerate  (cytosol)

223. 2-oxo-5-Guanidinopentanoate carboxy-lyase (rxn02274_c0), EC 4.1.1.75
   H+ + 2-Oxo-5-guanidinopentanoate => CO2 + 4-Guanidinobutanal  (cytosol)

224. 4-Guanidinobutanal:NAD+ 1-oxidoreductase (rxn02273_c0), EC 1.2.1.54
   H2O + NAD + 4-Guanidinobutanal <=> 2 H+ + NADH + 4-Guanidinobutanoate  (cytosol)

225. ubiquinol oxidase (H+-transporting) (rxn90145_c0), EC 7.1.1.3
   5 H+ [cytosol] + O2 [cytosol] + 2 Ubiquinol-8 [cytosol] => 2 H2O [cytosol] + 5 H+ [extracellular space] + 2 Ubiquinone-8 [cytosol]

226. 4-Aminobutyraldehyde:NAD+ oxidoreductase (rxn01459_c0), EC 1.2.1.3
   H2O + NADP + 4-Aminobutanal => 2 H+ + NADPH + GABA  (cytosol)

227. ATP:N-acetyl-D-glucosamine 6-phosphotransferase (rxn15155_c0), EC 2.7.1.59
   ATP + N-Acetyl-beta-D-glucosamine => H+ + ADP + N-Acetyl-D-glucosamine 6-phosphate  (cytosol)

228. maltose transport in via proton symport (rxn09673_c0)
   H+ [extracellular space] + Maltose [extracellular space] <=> H+ [cytosol] + Maltose [cytosol]

229. Pyruvaldehyde:NAD+ oxidoreductase (rxn00149_c0), EC 1.2.1.22
   H2O + NAD + 2-Oxopropanal => 2 H+ + Pyruvate + NADH  (cytosol)

230. Acetaldehyde:NAD+ oxidoreductase (rxn00506_c0), EC 1.2.1.5
   H2O + NAD + Acetaldehyde => 2 H+ + NADH + Acetate  (cytosol)

231. D-sorbitol transport in via proton symport (rxn05648_c0)
   H+ [extracellular space] + Sorbitol [extracellular space] <=> H+ [cytosol] + Sorbitol [cytosol]

232. Xylitol transport via proton symport (rxn12532_c0)
   H+ [extracellular space] + Xylitol [extracellular space] <=> H+ [cytosol] + Xylitol [cytosol]

233. Xylitol:NAD+ 2-oxidoreductase (D-xylulose-forming) (rxn01385_c0), EC 1.1.1.9
   NAD + Xylitol <=> H+ + NADH + D-Lyxulose  (cytosol)

234. ATP:D-xylulose 5-phosphotransferase (rxn01199_c0), EC 2.7.1.17
   ATP + D-Lyxulose => H+ + ADP + D-Xylulose5-phosphate  (cytosol)

235. nonpolar-amino-acid-transporting ATPase (rxn05165_c0), EC 3.6.3.22
   H2O [cytosol] + ATP [cytosol] + L-Proline [extracellular space] => Phosphate [cytosol] + H+ [cytosol] + ADP [cytosol] + L-Proline [cytosol]

236. L-tryptophan transport in via proton symport (rxn05663_c0), EC 2.A.3.1.-
   H+ [extracellular space] + L-Tryptophan [extracellular space] <=> H+ [cytosol] + L-Tryptophan [cytosol]

237. D-lactate transport via proton symport (periplasm) (rxn08350_c0)
   H+ [extracellular space] + D-Lactate [extracellular space] <=> H+ [cytosol] + D-Lactate [cytosol]

238. Glycerol transport via proton symport (rxn12529_c0)
   H+ [extracellular space] + Glycerol [extracellular space] => H+ [cytosol] + Glycerol [cytosol]

239. D-xylose transport in via proton symport (rxn05671_c0)
   H+ [extracellular space] + Xylose [extracellular space] <=> H+ [cytosol] + Xylose [cytosol]

240. acetyl-CoA:phosphate acetyltransferase (rxn00173_c0), EC 2.3.1.8
   Phosphate + Acetyl-CoA <=> CoA + Acetylphosphate  (cytosol)

241. acetyl-phosphate:sulfite S-acetyltransferase (acyl-phosphate hydrolysing, 2-oxoethyl-forming) (rxn03923_c0), EC 2.3.3.15
   Phosphate + Sulfoacetaldehyde => Sulfite + Acetylphosphate  (cytosol)

242. ATP phosphohydrolase (taurine-importing) (rxn05172_c0), EC 3.6.3.36, 3.A.1.17.-
   H2O [cytosol] + ATP [cytosol] + Taurine [extracellular space] => Phosphate [cytosol] + H+ [cytosol] + ADP [cytosol] + Taurine [cytosol]

243. ATP phosphohydrolase (disaccharide-importing) (rxn05608_c0), EC 7.5.2.1
   H2O [cytosol] + ATP [cytosol] + Amylotriose [extracellular space] => Phosphate [cytosol] + H+ [cytosol] + ADP [cytosol] + Amylotriose [cytosol]

244. maltotetraose transport via ABC system (periplasm) (rxn08877_c0), EC 3.6.3.18, 7.5.2.1
   H2O [cytosol] + ATP [cytosol] + Maltotetraose [extracellular space] => Phosphate [cytosol] + H+ [cytosol] + ADP [cytosol] + Maltotetraose [cytosol]

245. gamma-amylase (exo, acting on n=27 starch) (rxn90038_c0), EC 3.2.1.3
   26 H2O + starch (n=27, 3xalpha1-6, 23xalpha1-4)-e0 => 27 D-Glucose  (extracellular space)

246. L-lactate reversible transport via proton symport (rxn05602_c0)
   H+ [extracellular space] + L-Lactate [extracellular space] <=> H+ [cytosol] + L-Lactate [cytosol]

247. PHEt6 (rxn05306_c0), EC 2.A.3.1.-
   H+ [extracellular space] + L-Phenylalanine [extracellular space] <=> H+ [cytosol] + L-Phenylalanine [cytosol]

248. TYRt6 (rxn05301_c0), EC 2.A.3.1.-
   H+ [extracellular space] + L-Tyrosine [extracellular space] <=> H+ [cytosol] + L-Tyrosine [cytosol]

249. D-ribose transport out via ABC system (rxn05644_c0), EC 3.A.1.2.-
   H2O [cytosol] + ATP [cytosol] + D-Ribose [cytosol] => Phosphate [cytosol] + H+ [cytosol] + ADP [cytosol] + D-Ribose [extracellular space]

250. Cytidine-5'-monophosphate phosphohydrolase (rxn00363_c0), EC 3.1.3.5
   H2O + CMP => Phosphate + Cytidine  (cytosol)

251. Transport of cytidine, extracellular (rxn05198_c0)
   H+ [extracellular space] + Cytidine [extracellular space] <=> H+ [cytosol] + Cytidine [cytosol]

252. Agmatine transport via proton antiport (rxn12597_c0)
   Agmatine [cytosol] + 2 H+ [extracellular space] => 2 H+ [cytosol] + Agmatine [extracellular space]

253. zinc transport via ABC system (rxn05150_c0), EC 3.A.1.15.-, 7.2.2.s
   H2O [cytosol] + ATP [cytosol] + Zn2+ [extracellular space] => Phosphate [cytosol] + H+ [cytosol] + ADP [cytosol] + Zn2+ [cytosol]
   Genes: NZ_CP072024_1_1442 or NZ_CP072024_1_2017 or NZ_CP072024_1_633 or NZ_CP072024_1_645 or NZ_CP072024_1_855

254. Zn2+-exporting ATPase (rxn09388_c0), EC 3.6.3.5, 7.2.2.j
   H2O [cytosol] + ATP [cytosol] + Zn2+ [cytosol] => Phosphate [cytosol] + H+ [cytosol] + ADP [cytosol] + Zn2+ [extracellular space]
   Genes: NZ_CP072024_1_1442 or NZ_CP072024_1_2017 or NZ_CP072024_1_633 or NZ_CP072024_1_645 or NZ_CP072024_1_855

255. zinc (Zn+2) transport out via proton antiport (periplasm) (rxn09389_c0)
   Zn2+ [cytosol] + 2 H+ [extracellular space] <=> 2 H+ [cytosol] + Zn2+ [extracellular space]
   Genes: NZ_CP072024_1_2207 or NZ_CP072024_1_669 or NZ_CP072024_1_841

256. ATP phosphohydrolase (polar-amino-acid-importing) (rxn05155_c0), EC 3.6.3.21, 7.4.2.1
   H2O [cytosol] + ATP [cytosol] + L-Glutamine [extracellular space] => Phosphate [cytosol] + H+ [cytosol] + ADP [cytosol] + L-Glutamine [cytosol]
   Genes: NZ_CP072024_1_1624 or NZ_CP072024_1_1625

257. Na+ Glutamine symporter (rxn05216_c0)
   L-Glutamine [extracellular space] + Na+ [extracellular space] <=> L-Glutamine [cytosol] + Na+ [cytosol]
   Genes: NZ_CP072024_1_45

258. L-glutamine reversible transport via proton symport (rxn09678_c0)
   L-Glutamine [extracellular space] + H+ [extracellular space] <=> H+ [cytosol] + L-Glutamine [cytosol]
   Genes: NZ_CP072024_1_45

259. L-glutamine transport in via proton antiport (vacuolar) (rxn13301_c0)
   L-Glutamine [cytosol] + H+ [extracellular space] => H+ [cytosol] + L-Glutamine [extracellular space]
   Genes: NZ_CP072024_1_45

260. Pyridoxal 5-phosphate synthase (rxn05144_c0), EC 4.3.3.6
   L-Glutamine + Glyceraldehyde3-phosphate + D-Ribulose5-phosphate => 3 H2O + Phosphate + H+ + L-Glutamate + Pyridoxal phosphate  (cytosol)

261. Cobalt-ABC transport (rxn05166_c0)
   H2O [cytosol] + ATP [cytosol] + Co2+ [extracellular space] => Phosphate [cytosol] + H+ [cytosol] + ADP [cytosol] + Co2+ [cytosol]
   Genes: NZ_CP072024_1_2017 or NZ_CP072024_1_210 or NZ_CP072024_1_211 or NZ_CP072024_1_633 or NZ_CP072024_1_645 or NZ_CP072024_1_855

262. Cobalt (Co+2) ABC transporter (periplasm) (rxn08239_c0)
   H2O [cytosol] + ATP [cytosol] + Co2+ [cytosol] => Phosphate [cytosol] + H+ [cytosol] + ADP [cytosol] + Co2+ [extracellular space]
   Genes: NZ_CP072024_1_2017 or NZ_CP072024_1_210 or NZ_CP072024_1_211 or NZ_CP072024_1_633 or NZ_CP072024_1_645 or NZ_CP072024_1_855

263. cobalt (Co+2) transport out via proton antiport (periplasm) (rxn08240_c0)
   Co2+ [cytosol] + 2 H+ [extracellular space] <=> 2 H+ [cytosol] + Co2+ [extracellular space]
   Genes: NZ_CP072024_1_669 or NZ_CP072024_1_841 or NZ_CP072024_1_876

264. nickel transport via ABC system (rxn05174_c0), EC 3.6.3.24, 7.2.2.i
   H2O [cytosol] + ATP [cytosol] + Ni2+ [extracellular space] => Phosphate [cytosol] + H+ [cytosol] + ADP [cytosol] + Ni2+ [cytosol]
   Genes: NZ_CP072024_1_2017 or NZ_CP072024_1_210 or NZ_CP072024_1_211 or NZ_CP072024_1_285 or NZ_CP072024_1_633 or NZ_CP072024_1_855

265. Nickle (Ni+2) ABC transporter (periplasm) (rxn08989_c0)
   H2O [cytosol] + ATP [cytosol] + Ni2+ [cytosol] => Phosphate [cytosol] + H+ [cytosol] + ADP [cytosol] + Ni2+ [extracellular space]
   Genes: NZ_CP072024_1_2017 or NZ_CP072024_1_210 or NZ_CP072024_1_211 or NZ_CP072024_1_285 or NZ_CP072024_1_633 or NZ_CP072024_1_855

266. nickle (Ni+2) transport out via proton antiport (periplasm) (rxn08990_c0)
   Ni2+ [cytosol] + 2 H+ [extracellular space] <=> 2 H+ [cytosol] + Ni2+ [extracellular space]
   Genes: NZ_CP072024_1_669 or NZ_CP072024_1_841

267. ATP phosphohydrolase (polar-amino-acid-importing) (rxn05237_c0), EC 3.6.3.21
   H2O [cytosol] + ATP [cytosol] + L-Cysteine [extracellular space] => Phosphate [cytosol] + H+ [cytosol] + ADP [cytosol] + L-Cysteine [cytosol]
   Genes: NZ_CP072024_1_1624

268. L-cysteine export via ABC system (cytoplasm to periplasm) (rxn08280_c0)
   H2O [cytosol] + ATP [cytosol] + L-Cysteine [cytosol] => Phosphate [cytosol] + H+ [cytosol] + ADP [cytosol] + L-Cysteine [extracellular space]
   Genes: NZ_CP072024_1_1624

269. L-cysteine reversible transport via proton symport (rxn09690_c0)
   H+ [extracellular space] + L-Cysteine [extracellular space] <=> H+ [cytosol] + L-Cysteine [cytosol]
   Genes: NZ_CP072024_1_163 or NZ_CP072024_1_2207 or NZ_CP072024_1_2222 or NZ_CP072024_1_287 or NZ_CP072024_1_841

270. phosphopantothenate-cysteine ligase (rxn10003_c0)
   CTP + L-Cysteine + 4-phosphopantothenate => Phosphate + H+ + CDP + (R)-4'-Phosphopantothenoyl-L-cysteine  (cytosol)

271. N-[(R)-4'-Phosphopantothenoyl]-L-cysteine carboxy-lyase (rxn02341_c0), EC 4.1.1.36
   H+ + (R)-4'-Phosphopantothenoyl-L-cysteine => CO2 + Phosphopantetheine  (cytosol)

272. L-arabinose transport via proton symport (rxn05500_c0)
   H+ [extracellular space] + L-Arabinose [extracellular space] <=> H+ [cytosol] + L-Arabinose [cytosol]
   Genes: NZ_CP072024_1_971

273. L-arabinose transport via proton antiport (periplasm) (rxn08141_c0)
   L-Arabinose [cytosol] + H+ [extracellular space] => H+ [cytosol] + L-Arabinose [extracellular space]
   Genes: NZ_CP072024_1_971

274. L-asparagine transport in via proton symport (rxn05508_c0)
   H+ [extracellular space] + L-Asparagine [extracellular space] <=> H+ [cytosol] + L-Asparagine [cytosol]
   Genes: NZ_CP072024_1_45

275. L-asparagine transport in via proton antiport (vacuolar) (rxn13229_c0)
   L-Asparagine [cytosol] + H+ [extracellular space] => H+ [cytosol] + L-Asparagine [extracellular space]
   Genes: NZ_CP072024_1_45

276. L-asparagine transport via ABC system (periplasm) (rxn08160_c0), EC 3.6.3.21
   H2O [cytosol] + ATP [cytosol] + L-Asparagine [extracellular space] => Phosphate [cytosol] + H+ [cytosol] + ADP [cytosol] + L-Asparagine [cytosol]
   Genes: NZ_CP072024_1_1624

277. calcium efflux  via ABC system (rxn05513_c0), EC 3.6.3.-, 3.6.3.8, 7.2.2.h
   H2O [cytosol] + ATP [cytosol] + Ca2+ [cytosol] => Phosphate [cytosol] + H+ [cytosol] + ADP [cytosol] + Ca2+ [extracellular space]
   Genes: NZ_CP072024_1_285 or NZ_CP072024_1_633

278. calcium transport via ABC system (rxn10447_c0), EC 3.6.3.-
   H2O [cytosol] + ATP [cytosol] + Ca2+ [extracellular space] => Phosphate [cytosol] + H+ [cytosol] + ADP [cytosol] + Ca2+ [cytosol]
   Genes: NZ_CP072024_1_285 or NZ_CP072024_1_633

279. Cadmium-translocating P-type ATPase (rxn05516_c0), EC 3.6.3.3, 3.6.3.46, 3.A.3.-.-
   H2O [cytosol] + ATP [cytosol] + Cd2+ [cytosol] => Phosphate [cytosol] + H+ [cytosol] + ADP [cytosol] + Cd2+ [extracellular space]
   Genes: NZ_CP072024_1_2017 or NZ_CP072024_1_285 or NZ_CP072024_1_633 or NZ_CP072024_1_645 or NZ_CP072024_1_855

280. cadmium (Cd+2) transport out via proton antiport (periplasm) (rxn08196_c0)
   H+ [extracellular space] + Cd2+ [cytosol] <=> H+ [cytosol] + Cd2+ [extracellular space]
   Genes: NZ_CP072024_1_2207 or NZ_CP072024_1_669 or NZ_CP072024_1_841

281. cadmium transport in via ABC system (rxn10453_c0)
   H2O [cytosol] + ATP [cytosol] + Cd2+ [extracellular space] => Phosphate [cytosol] + H+ [cytosol] + ADP [cytosol] + Cd2+ [cytosol]
   Genes: NZ_CP072024_1_2017 or NZ_CP072024_1_285 or NZ_CP072024_1_633 or NZ_CP072024_1_645 or NZ_CP072024_1_855

282. Copper-transporting ATPase (rxn05528_c0), EC 3.6.3.-, 3.6.3.4, 3.A.3.-.-
   H2O [cytosol] + ATP [cytosol] + Cu2+ [cytosol] => Phosphate [cytosol] + H+ [cytosol] + ADP [cytosol] + Cu2+ [extracellular space]
   Genes: NZ_CP072024_1_2017 or NZ_CP072024_1_633 or NZ_CP072024_1_645 or NZ_CP072024_1_855

283. copper transport out via proton antiport (rxn08275_c0)
   H+ [extracellular space] + Cu2+ [cytosol] <=> H+ [cytosol] + Cu2+ [extracellular space]
   Genes: NZ_CP072024_1_669 or NZ_CP072024_1_841

284. Copper transport via ABC system (rxn10481_c0)
   H2O [cytosol] + ATP [cytosol] + Cu2+ [extracellular space] => Phosphate [cytosol] + H+ [cytosol] + ADP [cytosol] + Cu2+ [cytosol]
   Genes: NZ_CP072024_1_2017 or NZ_CP072024_1_633 or NZ_CP072024_1_645 or NZ_CP072024_1_855